Phosphatidylethanolamine Biosynthesis PE(20:1(11Z)/18:1(11Z)) (PW152288)

Organism: Bos taurus
Category: Metabolic
Propagated by homology from PW016310

Description
Phosphatidylethanolamines (PE) are a class of phospholipids that incorporate a phosphoric acid headgroup into a diacylglycerol backbone. They are the second most abundant phospholipid in eukaryotic cell membranes, and contrary to phosphatidylcholine, it is concentrated with phosphatidylserine in the cell membrane's inner leaflet. In Homo sapiens, there exist two phosphatidylethanolamine biosynthesis pathways. In the visualization, all enzymes that are dark green in colour are membrane-localized. The first pathway synthesizes phosphatidylethanolamine from ethanolamine via the Kennedy pathway. First, the cytosol-localized enzyme choline/ethanolamine kinase catalyzes the conversion of choline into phosphocholine. Second, choline-phosphate cytidylyltransferase, localized to the endoplasmic reticulum membrane, catalyzes the conversion of phosphocholine to CDP-choline. Last, choline/ethanolaminephosphotransferase catalyzes phosphatidylcholine biosynthesis from CDP-choline. It requires either magnesium or manganese ions as cofactors. Phosphatidylethanolamine is also synthesized from phosphatidylserine at the mitochondrial inner membrane by phosphatidylserine decarboxylase. Phosphatidylserine, itself, is synthesized using a base-exchange reaction with phosphatidylcholine. This reaction is catalyzed by phosphatidylserine synthase which is located in the endoplasmic reticulum membrane.

Proteins
Ethanolamine-phosphate cytidylyltransferase (PCYT2, Q5EA75)

Metabolites
Adenosine diphosphate; Adenosine triphosphate; Carbon dioxide; CDP-ethanolamine; Choline; Cytidine monophosphate; Cytidine triphosphate; DG(20:1(11Z)/18:1(11Z)/0:0); Ethanolamine; Hydrogen Ion; L-Serine; O-Phosphoethanolamine; PC(20:1(11Z)/18:1(11Z)); PE(20:1(11Z)/18:1(11Z)); Phosphatidylcholine; PS(20:1(11Z)/18:1(11Z)); Pyrophosphate

Reactions among these elements
1. Ethanolamine + Adenosine triphosphate => O-Phosphoethanolamine + Adenosine diphosphate + Hydrogen Ion; enzyme: Choline/ethanolamine kinase
2. Cytidine triphosphate + O-Phosphoethanolamine => Pyrophosphate + CDP-ethanolamine; enzyme: Ethanolamine-phosphate cytidylyltransferase (PCYT2)
3. CDP-ethanolamine + DG(20:1(11Z)/18:1(11Z)/0:0) => Cytidine monophosphate + PE(20:1(11Z)/18:1(11Z)); enzyme: Choline/ethanolaminephosphotransferase
4. PC(20:1(11Z)/18:1(11Z)) + L-Serine => Choline + PS(20:1(11Z)/18:1(11Z)); enzyme: Phosphatidylserine synthase
5. PS(20:1(11Z)/18:1(11Z)) => PE(20:1(11Z)/18:1(11Z)) + Carbon dioxide; enzyme: Phosphatidylserine decarboxylase